Mergem of draft translated to metanetx (mergem v1.1.0) (natJimenez/eukaryo_methods): L-glutamine biosynthesis III
Organism: an organism or community that the file does not name
4 reactions and 14 genes.
The model file names no subsystems; reactions are grouped by the subsystem or pathway that their identifiers have in BiGG, VMH, KEGG or MetaCyc, so a group may be only a fragment of its pathway.

1. citrate synthase (MNXR96920)
   H2O + oxaloacetate + acetyl-CoA => citrate + CoA + H+  (cytosol)
   Genes: gp_EGW__ONE____TWO____FIVE____ZERO____THREE______FOUR____SIX______ONE__ or gp_EGV__NINE____SIX____SIX____NINE____THREE______FOUR____SIX______ONE__

2. glutamine synthetase (MNXR100024~)
   ammonium + L-glutamate + ATP => H+ + L-glutamine + ADP + phosphate  (cytosol)
   Genes: gp_EGW__ZERO____EIGHT____SEVEN____ONE____NINE______FOUR____SIX______ONE__ or gp_EGV__NINE____EIGHT____NINE____SEVEN____NINE______FOUR____SIX______ONE__ or gp_EGW__ONE____FOUR____SEVEN____NINE____FIVE______FOUR____SIX______ONE__

3. isocitrate dehydrogenase (MNXR191122)
   D-threo-isocitrate + NADP+ <=> 2-oxoglutarate + CO2 + NADPH  (cytosol)
   Genes: gp_EGW__ZERO____FIVE____THREE____NINE____SIX______FOUR____SIX______ONE__ or gp_EGV__NINE____FOUR____SEVEN____ONE____FOUR______FOUR____SIX______ONE__ or gp_EGW__ONE____THREE____FIVE____THREE____SIX______FOUR____SIX______ONE__ or gp_EGV__NINE____ONE____TWO____EIGHT____ONE______FOUR____SIX______ONE__ or gp_EGW__ONE____FOUR____ZERO____NINE____ONE______FOUR____SIX______ONE__

4. isocitrate dehydrogenase (MNXR115984)
   D-threo-isocitrate + NAD+ => 2-oxoglutarate + CO2 + NADH  (cytosol)
   Genes: gp_EGV__NINE____TWO____ZERO____NINE____SIX______FOUR____SIX______ONE__ or gp_EGW__ZERO____THREE____SEVEN____FOUR____SEVEN______FOUR____SIX______ONE__ or gp_EGW__ONE____FOUR____THREE____FOUR____SEVEN______FOUR____SIX______ONE__ or gp_EGV__NINE____TWO____FOUR____FOUR____TWO______FOUR____SIX______ONE__

Genes: gp_EGW__ONE____TWO____FIVE____ZERO____THREE______FOUR____SIX______ONE__, gp_EGV__NINE____SIX____SIX____NINE____THREE______FOUR____SIX______ONE__, gp_EGW__ZERO____EIGHT____SEVEN____ONE____NINE______FOUR____SIX______ONE__, gp_EGV__NINE____EIGHT____NINE____SEVEN____NINE______FOUR____SIX______ONE__, gp_EGW__ONE____FOUR____SEVEN____NINE____FIVE______FOUR____SIX______ONE__, gp_EGW__ZERO____FIVE____THREE____NINE____SIX______FOUR____SIX______ONE__, gp_EGV__NINE____FOUR____SEVEN____ONE____FOUR______FOUR____SIX______ONE__, gp_EGW__ONE____THREE____FIVE____THREE____SIX______FOUR____SIX______ONE__, gp_EGV__NINE____ONE____TWO____EIGHT____ONE______FOUR____SIX______ONE__, gp_EGW__ONE____FOUR____ZERO____NINE____ONE______FOUR____SIX______ONE__, gp_EGV__NINE____TWO____ZERO____NINE____SIX______FOUR____SIX______ONE__, gp_EGW__ZERO____THREE____SEVEN____FOUR____SEVEN______FOUR____SIX______ONE__, gp_EGW__ONE____FOUR____THREE____FOUR____SEVEN______FOUR____SIX______ONE__, gp_EGV__NINE____TWO____FOUR____FOUR____TWO______FOUR____SIX______ONE__